Path2Models BMID000000142064: Nitrogen metabolism
Organism: Streptococcus salivarius (strain JIM8777)
6 reactions and 5 genes.
The model assigns no subsystems; reactions are grouped by the KEGG pathway of their KEGG reaction, so a group may be only a fragment of its pathway. Arrows are two-way because the pipeline did not curate directions.

reaction | equation | compartment | EC | gene rule | PMID
L-Glutamate:ammonia ligase (ADP-forming) | H(+) + L-glutamine zwitterion + ADP + phosphate <-> NH4(+) + ATP + L-glutamate | intracellular | 6.3.1.2 | glnA [SALIVA_1847] | -
L-Glutamate:NADP+ oxidoreductase (deaminating) | H2O + NADP(+) + L-glutamate <-> H(+) + NH4(+) + 2-oxoglutarate + NADPH | intracellular | 1.4.1.13, 1.4.1.2, 1.4.1.3, 1.4.1.4 | gdhA [SALIVA_0404] | -
L-glutamate:NAD+ oxidoreductase (deaminating) | H2O + NAD(+) + L-glutamate <-> H(+) + NADH(2-) + NH4(+) + 2-oxoglutarate | intracellular | 1.4.1.2, 1.4.1.3, 1.4.1.4 | gdhA [SALIVA_0404] | -
L-glutamate:NAD+ oxidoreductase (transaminating) | H(+) + NADH(2-) + 2-oxoglutarate + L-glutamine zwitterion <-> NAD(+) + 2 L-glutamate | intracellular | 1.4.1.14 | gdhA [SALIVA_0404] or SALIVA_RS02615 [SALIVA_0530] | -
L-Glutamate:NADP+ oxidoreductase (transaminating) | H(+) + 2-oxoglutarate + L-glutamine zwitterion + NADPH <-> NADP(+) + 2 L-glutamate | intracellular | 1.4.1.13 | gdhA [SALIVA_0404] or SALIVA_RS02615 [SALIVA_0530] | -
carbonate hydro-lyase (carbon-dioxide-forming) | H(+) + bicarbonate <-> CO(2) + H2O | intracellular | 1.6.5.4, 4.2.1.1 | SALIVA_RS08455 [SALIVA_1727] or SALIVA_RS09250 [SALIVA_1893] | -

Genes: gdhA, glnA, SALIVA_RS08455, SALIVA_RS09250, SALIVA_RS02615